Glycolysis and Gluconeogenesis in Geobacter sulfurreducens PCA
Subsystem of Geobacter_sulfurreducens_PCA_SEED_model (yw595/SEED), a genome-scale metabolic model of Geobacter sulfurreducens PCA. It holds 5 reactions and 7 genes.

1. D-Glyceraldehyde-3-phosphate:NAD+ oxidoreductase(phosphorylating), EC 1.2.1.13
   NAD + Phosphate + Glyceraldehyde3-phosphate ⇌ NADH + 1,3-Bisphospho-D-glycerate  (cytosol)
   Genes: peg.1618

2. ATP:3-phospho-D-glycerate 1-phosphotransferase, EC 2.7.2.3
   ATP + H+ + 3-Phosphoglycerate ⇌ ADP + 1,3-Bisphospho-D-glycerate  (cytosol)
   Genes: peg.1617

3. 2-Phospho-D-glycerate 2,3-phosphomutase, EC 5.4.2.4
   2-Phospho-D-glycerate ⇌ 3-Phosphoglycerate  (cytosol)
   Genes: (peg.1601) or (peg.3186)

4. 2-Phospho-D-glycerate hydro-lyase, EC 4.2.1.11
   2-Phospho-D-glycerate ⇌ H2O + Phosphoenolpyruvate  (cytosol)
   Genes: (peg.2273) or (peg.71)

5. D-Fructose-1,6-bisphosphate 1-phosphohydrolase, EC 3.1.3.11
   H2O + D-fructose-1,6-bisphosphate → Phosphate + H+ + D-fructose-6-phosphate  (cytosol)
   Genes: peg.1640